Glycerophospholipid metabolism in Sarcina nov ERR2221152 (part 2 of 2)
Subsystem of AGORA2 Sarcina nov ERR2221152, a genome-scale metabolic model of Sarcina nov ERR2221152, version 2.01. It holds 182 reactions and 23 genes.

reaction | equation | compartment | EC | gene rule | PMID
PSSAAI17: anteisoheptadecanoyl-CDPdiacylglycerol-serine O-phosphatidyltransferase | CDP-1,2-dianteisoheptadecanoylglycerol (14-methyl-hexadecanoyl, anteiso-C17) + L-serine => CMP + proton + Phosphatidylserine (14-methyl-hexadecanoyl, anteiso-C17) | cytosol | 2.7.8.8 | ERR2221152.contigs.RAST.CDS.1643 | -
PSDAI17: anteisoheptadecanoyl-phosphatidylserine decarboxylase | proton + Phosphatidylserine (14-methyl-hexadecanoyl, anteiso-C17) => Carbon dioxide + Phosphatidylethanolamine (14-methyl-hexadecanoyl, anteiso-C17) | cytosol | 4.1.1.65 | ERR2221152.contigs.RAST.CDS.372 | -
G3PATI14: isotetradecanoyl-glycerol-3-phosphate O-acyltransferase | Glycerol 3-phosphate + proton + fa1coa,Iso-C14:0 CoA Isotetradecanoyl-CoA => 1-isotetradecanoyl-sn-glycerol 3-phosphate (12-methyl-tridecanoyl, iso-C14) + Coenzyme A | cytosol | 2.3.1.15 | unknown gene and ERR2221152.contigs.RAST.CDS.3421 | -
ACOAAGPATI14: isotetradecanoyl-1-acylglycerol-3-phosphate O-acyltransferase | 1-isotetradecanoyl-sn-glycerol 3-phosphate (12-methyl-tridecanoyl, iso-C14) + fa1coa,Iso-C14:0 CoA Isotetradecanoyl-CoA => Coenzyme A + proton + 1,2-diisotetradecanoyl-sn-glycerol 3-phosphate (12-methyl-tridecanoyl, iso-C14) | cytosol | 2.3.1.51 | ERR2221152.contigs.RAST.CDS.47 or ERR2221152.contigs.RAST.CDS.1650 or ERR2221152.contigs.RAST.CDS.2476 | -
DASYNI14: isotetradecanoyl-phosphatidate cytidylyltransferase | CTP + proton + 1,2-diisotetradecanoyl-sn-glycerol 3-phosphate (12-methyl-tridecanoyl, iso-C14) => CDP-1,2-diisotetradecanoylglycerol (12-methyl-tridecanoyl, iso-C14) + Diphosphate | cytosol | 2.7.7.41 | ERR2221152.contigs.RAST.CDS.2060 or ERR2221152.contigs.RAST.CDS.3447 | -
PGSAI14: isotetradecanoyl-CDPdiacylglycerolsn-glycerol-3-phosphate 3-phosphatidyltransferase | CDP-1,2-diisotetradecanoylglycerol (12-methyl-tridecanoyl, iso-C14) + Glycerol 3-phosphate => CMP + proton + Phosphatidylglycerophosphate (12-methyltridecanoyl, iso-C14) | cytosol | 2.7.8.5 | ERR2221152.contigs.RAST.CDS.3470 | -
PGPPI14: isotetradecanoyl-Phosphatidylglycerophosphate phosphohydrolase | Water + Phosphatidylglycerophosphate (12-methyltridecanoyl, iso-C14) => Phosphatidylglycerol (12-methyltridecanoyl, iso-C14) + hydrogenphosphate | cytosol | 3.1.3.27 | ERR2221152.contigs.RAST.CDS.1548 | -
PSSAI14: isotetradecanoyl-CDPdiacylglycerol-serine O-phosphatidyltransferase | CDP-1,2-diisotetradecanoylglycerol (12-methyl-tridecanoyl, iso-C14) + L-serine => CMP + proton + Phosphatidylserine (12-methyl-tridecanoyl, iso-C14) | cytosol | 2.7.8.8 | ERR2221152.contigs.RAST.CDS.1643 | -
PSDI14: isotetradecanoyl-phosphatidylserine decarboxylase | proton + Phosphatidylserine (12-methyl-tridecanoyl, iso-C14) => Carbon dioxide + Phosphatidylethanolamine (12-methyl-tridecanoyl, iso-C14) | cytosol | 4.1.1.65 | ERR2221152.contigs.RAST.CDS.372 | -
G3PATI15: isopentadecanoyl-glycerol-3-phosphate O-acyltransferase | Glycerol 3-phosphate + proton + fa3coa,Iso-C15:0 CoA Isopentadecanoyl-CoA => 1-isopentadecanoyl-sn-glycerol 3-phosphate (13-methyl-tetradecanoyl, iso-C15) + Coenzyme A | cytosol | 2.3.1.15 | unknown gene and ERR2221152.contigs.RAST.CDS.3421 | -
ACOAAGPATI15: isopentadecanoyl-1-acylglycerol-3-phosphate O-acyltransferase | 1-isopentadecanoyl-sn-glycerol 3-phosphate (13-methyl-tetradecanoyl, iso-C15) + fa3coa,Iso-C15:0 CoA Isopentadecanoyl-CoA => Coenzyme A + proton + 1,2-diisopentadecanoyl-sn-glycerol 3-phosphate (13-methyl-tetradecanoyl, iso-C15) | cytosol | 2.3.1.51 | ERR2221152.contigs.RAST.CDS.1650 or ERR2221152.contigs.RAST.CDS.2476 or ERR2221152.contigs.RAST.CDS.47 | -
DASYNI15: isopentadecanoyl-phosphatidate cytidylyltransferase | CTP + proton + 1,2-diisopentadecanoyl-sn-glycerol 3-phosphate (13-methyl-tetradecanoyl, iso-C15) => CDP-1,2-diisopentadecanoylglycerol (13-methyl-tetradecanoyl, iso-C15) + Diphosphate | cytosol | 2.7.7.41 | ERR2221152.contigs.RAST.CDS.2060 or ERR2221152.contigs.RAST.CDS.3447 | -
PGSAI15: isopentadecanoyl-CDPdiacylglycerolsn-glycerol-3-phosphate 3-phosphatidyltransferase | CDP-1,2-diisopentadecanoylglycerol (13-methyl-tetradecanoyl, iso-C15) + Glycerol 3-phosphate => CMP + proton + Phosphatidylglycerophosphate (13-methyltetradecanoyl, iso-C15) | cytosol | 2.7.8.5 | ERR2221152.contigs.RAST.CDS.3470 | -
PGPPI15: isopentadecanoyl-Phosphatidylglycerophosphate phosphohydrolase | Water + Phosphatidylglycerophosphate (13-methyltetradecanoyl, iso-C15) => Phosphatidylglycerol (13-methyltetradecanoyl, iso-C15) + hydrogenphosphate | cytosol | 3.1.3.27 | ERR2221152.contigs.RAST.CDS.1548 | -
PSSAI15: isopentadecanoyl-CDPdiacylglycerol-serine O-phosphatidyltransferase | CDP-1,2-diisopentadecanoylglycerol (13-methyl-tetradecanoyl, iso-C15) + L-serine => CMP + proton + Phosphatidylserine (13-methyl-tetradecanoyl, iso-C15) | cytosol | 2.7.8.8 | ERR2221152.contigs.RAST.CDS.1643 | -
PSDI15: isopentadecanoyl-phosphatidylserine decarboxylase | proton + Phosphatidylserine (13-methyl-tetradecanoyl, iso-C15) => Carbon dioxide + Phosphatidylethanolamine (13-methyl-tetradecanoyl, iso-C15) | cytosol | 4.1.1.65 | ERR2221152.contigs.RAST.CDS.372 | -
G3PATI16: isohexadecanoyl-glycerol-3-phosphate O-acyltransferase | Glycerol 3-phosphate + proton + fa6coa,Iso-C16:0 CoA Isohexadecanoyl-CoA => 1-isohexadecanoyl-sn-glycerol 3-phosphate (14-methyl-pentadecanoyl, iso-C16) + Coenzyme A | cytosol | 2.3.1.15 | ERR2221152.contigs.RAST.CDS.3421 and unknown gene | -
ACOAAGPATI16: isohexadecanoyl-1-acylglycerol-3-phosphate O-acyltransferase | 1-isohexadecanoyl-sn-glycerol 3-phosphate (14-methyl-pentadecanoyl, iso-C16) + fa6coa,Iso-C16:0 CoA Isohexadecanoyl-CoA => Coenzyme A + proton + 1,2-diisohexadecanoyl-sn-glycerol 3-phosphate (14-methyl-pentadecanoyl, iso-C16) | cytosol | 2.3.1.51 | ERR2221152.contigs.RAST.CDS.2476 or ERR2221152.contigs.RAST.CDS.1650 or ERR2221152.contigs.RAST.CDS.47 | -
DASYNI16: isohexadecanoyl-phosphatidate cytidylyltransferase | CTP + proton + 1,2-diisohexadecanoyl-sn-glycerol 3-phosphate (14-methyl-pentadecanoyl, iso-C16) => CDP-1,2-diisohexadecanoylglycerol (14-methyl-pentadecanoyl, iso-C16) + Diphosphate | cytosol | 2.7.7.41 | ERR2221152.contigs.RAST.CDS.2060 or ERR2221152.contigs.RAST.CDS.3447 | -
PGSAI16: isohexadecanoyl-CDPdiacylglycerolsn-glycerol-3-phosphate 3-phosphatidyltransferase | CDP-1,2-diisohexadecanoylglycerol (14-methyl-pentadecanoyl, iso-C16) + Glycerol 3-phosphate => CMP + proton + Phosphatidylglycerophosphate (14-methylpentadecanoyl, iso-C16) | cytosol | 2.7.8.5 | ERR2221152.contigs.RAST.CDS.3470 | -
PGPPI16: isohexadecanoyl-Phosphatidylglycerophosphate phosphohydrolase | Water + Phosphatidylglycerophosphate (14-methylpentadecanoyl, iso-C16) => Phosphatidylglycerol (14-methylpentadecanoyl, iso-C16) + hydrogenphosphate | cytosol | 3.1.3.27 | ERR2221152.contigs.RAST.CDS.1548 | -
PSSAI16: isohexadecanoyl-CDPdiacylglycerol-serine O-phosphatidyltransferase | CDP-1,2-diisohexadecanoylglycerol (14-methyl-pentadecanoyl, iso-C16) + L-serine => CMP + proton + Phosphatidylserine (14-methyl-pentadecanoyl, iso-C16) | cytosol | 2.7.8.8 | ERR2221152.contigs.RAST.CDS.1643 | -
PSDI16: isohexadecanoyl-phosphatidylserine decarboxylase | proton + Phosphatidylserine (14-methyl-pentadecanoyl, iso-C16) => Carbon dioxide + Phosphatidylethanolamine (14-methyl-pentadecanoyl, iso-C16) | cytosol | 4.1.1.65 | ERR2221152.contigs.RAST.CDS.372 | -
G3PATI17: isoheptadecanoyl-glycerol-3-phosphate O-acyltransferase | Glycerol 3-phosphate + fa11coa, Iso-C17:0 CoA Isoheptadecanoyl-CoA => 1-isoheptadecanoyl-sn-glycerol 3-phosphate (15-methyl-hexadecanoyl, iso-C17) + Coenzyme A | cytosol | 2.3.1.15 | unknown gene and ERR2221152.contigs.RAST.CDS.3421 | -
ACOAAGPATI17: isoheptadecanoyl-1-acylglycerol-3-phosphate O-acyltransferase | 1-isoheptadecanoyl-sn-glycerol 3-phosphate (15-methyl-hexadecanoyl, iso-C17) + fa11coa, Iso-C17:0 CoA Isoheptadecanoyl-CoA => Coenzyme A + 1,2-diisoheptadecanoyl-sn-glycerol 3-phosphate (15-methyl-hexadecanoyl, iso-C17) | cytosol | 2.3.1.51 | ERR2221152.contigs.RAST.CDS.47 or ERR2221152.contigs.RAST.CDS.2476 or ERR2221152.contigs.RAST.CDS.1650 | -
DASYNI17: isoheptadecanoyl-phosphatidate cytidylyltransferase | CTP + proton + 1,2-diisoheptadecanoyl-sn-glycerol 3-phosphate (15-methyl-hexadecanoyl, iso-C17) => CDP-1,2-diisoheptadecanoylglycerol (15-methyl-hexadecanoyl, iso-C17) + Diphosphate | cytosol | 2.7.7.41 | ERR2221152.contigs.RAST.CDS.2060 or ERR2221152.contigs.RAST.CDS.3447 | -
PGSAI17: isoheptadecanoyl-CDPdiacylglycerolsn-glycerol-3-phosphate 3-phosphatidyltransferase | CDP-1,2-diisoheptadecanoylglycerol (15-methyl-hexadecanoyl, iso-C17) + Glycerol 3-phosphate => CMP + proton + Phosphatidylglycerophosphate (15-methyl-hexadecanoyl, iso-C17) | cytosol | 2.7.8.5 | ERR2221152.contigs.RAST.CDS.3470 | -
PGPPI17: isoheptadecanoyl-Phosphatidylglycerophosphate phosphohydrolase | Water + Phosphatidylglycerophosphate (15-methyl-hexadecanoyl, iso-C17) => Phosphatidylglycerol (15-methyl-hexadecanoyl, iso-C17) + hydrogenphosphate | cytosol | 3.1.3.27 | ERR2221152.contigs.RAST.CDS.1548 | -
PSSAI17: isoheptadecanoyl-CDPdiacylglycerol-serine O-phosphatidyltransferase | CDP-1,2-diisoheptadecanoylglycerol (15-methyl-hexadecanoyl, iso-C17) + L-serine => CMP + proton + Phosphatidylserine (15-methyl-hexadecanoyl, iso-C17) | cytosol | 2.7.8.8 | ERR2221152.contigs.RAST.CDS.1643 | -
PSDI17: isoheptadecanoyl-phosphatidylserine decarboxylase | proton + Phosphatidylserine (15-methyl-hexadecanoyl, iso-C17) => Carbon dioxide + Phosphatidylethanolamine (15-methyl-hexadecanoyl, iso-C17) | cytosol | 4.1.1.65 | ERR2221152.contigs.RAST.CDS.372 | -
G3PCT: glycerol-3-phosphate cytidylyltransferase | CTP + Glycerol 3-phosphate + proton => CDPglycerol + Diphosphate | cytosol | 2.7.7.39 | - | -
G3PD1: Glycerol-3-Phosphate Dehydrogenase (NAD) | Glycerol 3-phosphate + Nicotinamide adenine dinucleotide <=> Dihydroxyacetone phosphate + proton + Nicotinamide adenine dinucleotide - reduced | cytosol | 1.1.1.94 | ERR2221152.contigs.RAST.CDS.3387 | -
G3PD2: glycerol-3-phosphate dehydrogenase (NADP) | Glycerol 3-phosphate + Nicotinamide adenine dinucleotide phosphate => Dihydroxyacetone phosphate + proton + Nicotinamide adenine dinucleotide phosphate - reduced | cytosol | 1.1.1.94 | ERR2221152.contigs.RAST.CDS.3387 | -
PSSA140: Phosphatidylserine syntase (n-C14:0) | CDP-1,2-ditetradecanoylglycerol + L-serine => CMP + proton + phosphatidylserine (ditetradecanoyl, n-C14:0) | cytosol | 2.7.8.8 | ERR2221152.contigs.RAST.CDS.1643 | -
PSD140: Phosphatidylserine decarboxylase (n-C14:0) | proton + phosphatidylserine (ditetradecanoyl, n-C14:0) => Carbon dioxide + phosphatidylethanolamine (ditetradecanoyl, n-C14:0) | cytosol | 4.1.1.65 | ERR2221152.contigs.RAST.CDS.372 | -
AIPDUDPMG: anteisopentadecanoyl-UDP-glucosyltransferase (monoglucosyl) | 1,2-Dianteisopentadecanoyl-sn-glycerol + UDPglucose <=> proton + Monoglucosyl-1,2 dianteisopentadecanoylglycerol + UDP | cytosol | - | ERR2221152.contigs.RAST.CDS.2431 | -
AIPDUDPG: anteisopentadecanoyl-UDP-glucosyltransferase (diglucosyl) | Monoglucosyl-1,2 dianteisopentadecanoylglycerol + UDPglucose <=> Diglucosyl-1,2 dianteisopentadecanoylglycerol + proton + UDP | cytosol | - | ERR2221152.contigs.RAST.CDS.2431 | -
APAT: apolipoprotein N acyl transferase | Acetyl-CoA + Water + 2,3,4,5-Tetrahydrodipicolinate <=> N Acetyl L 2 amino 6 oxopimelate + Coenzyme A | cytosol | 2.3.1.- | ERR2221152.contigs.RAST.CDS.2952 | -
DAGK120: diacylglycerol kinase (n-C12:0) | 1,2-Diacyl-sn-glycerol (didodecanoyl, n-C12:0) + ATP => ADP + proton + 1,2-didodecanoyl-sn-glycerol 3-phosphate | cytosol | 2.7.1.107 | ERR2221152.contigs.RAST.CDS.2599 | -
DAGK140: diacylglycerol kinase (n-C14:0) | 1,2-Diacyl-sn-glycerol (ditetradecanoyl, n-C14:0) + ATP => ADP + proton + 1,2-ditetradecanoyl-sn-glycerol 3-phosphate | cytosol | 2.7.1.107 | ERR2221152.contigs.RAST.CDS.2599 | -
DAGK141: diacylglycerol kinase (n-C14:1) | 1,2-Diacyl-sn-glycerol (ditetradec-7-enoyl, n-C14:1) + ATP => ADP + proton + 1,2-ditetradec-7-enoyl-sn-glycerol 3-phosphate | cytosol | 2.7.1.107 | ERR2221152.contigs.RAST.CDS.2599 | -
DAGK160: diacylglycerol kinase (n-C16:0) | 1,2-Diacyl-sn-glycerol (dihexadecanoyl, n-C16:0) + ATP => ADP + proton + 1,2-dihexadecanoyl-sn-glycerol 3-phosphate | cytosol | 2.7.1.107 | ERR2221152.contigs.RAST.CDS.2599 | -
DAGK161: diacylglycerol kinase (n-C16:1) | 1,2-Diacyl-sn-glycerol (dihexadec-9-enoyl, n-C16:1) + ATP => ADP + proton + 1,2-dihexadec-9-enoyl-sn-glycerol 3-phosphate | cytosol | 2.7.1.107 | ERR2221152.contigs.RAST.CDS.2599 | -
DAGK180: diacylglycerol kinase (n-C18:0) | 1,2-Diacyl-sn-glycerol (dioctadecanoyl, n-C18:0) + ATP => ADP + proton + 1,2-dioctadecanoyl-sn-glycerol 3-phosphate | cytosol | 2.7.1.107 | ERR2221152.contigs.RAST.CDS.2599 | -
DAGK181: diacylglycerol kinase (n-C18:1) | 1,2-Diacyl-sn-glycerol (dioctadec-11-enoyl, n-C18:1) + ATP => ADP + proton + 1,2-dioctadec-11-enoyl-sn-glycerol 3-phosphate | cytosol | 2.7.1.107 | ERR2221152.contigs.RAST.CDS.2599 | -
GPDDA1: Glycerophosphodiester Phosphodiesterase (Glycerophosphocholine) | sn-Glycero-3-phosphocholine + Water => Choline + Glycerol 3-phosphate + proton | cytosol | 3.1.4.2, 3.1.4.46 | ERR2221152.contigs.RAST.CDS.567 or ERR2221152.contigs.RAST.CDS.2721 | -
IAHDGK: anteisoheptadecanoyl-Diacylglycerol kinase | 1,2-Dianteisoheptadecanoyl-sn-glycerol + ATP => ADP + proton + 1,2-dianteisoheptadecanoyl-sn-glycerol 3-phosphate (14-methyl-hexadecanoyl, anteiso-C17) | cytosol | 2.7.1.107 | ERR2221152.contigs.RAST.CDS.2599 | -
IAPDGK: anteisopentadecanoyl-Diacylglycerol kinase | 1,2-Dianteisopentadecanoyl-sn-glycerol + ATP => ADP + proton + 1,2-dianteisopentadecanoyl-sn-glycerol 3-phosphate (12-methyl-tetradecanoyl, anteiso-C15) | cytosol | 2.7.1.107 | ERR2221152.contigs.RAST.CDS.2599 | -
IHDGK: isoheptadecanoyl-Diacylglycerol kinase | 1,2-Diisoheptadecanoyl-sn-glycerol + ATP => ADP + proton + 1,2-diisoheptadecanoyl-sn-glycerol 3-phosphate (15-methyl-hexadecanoyl, iso-C17) | cytosol | 2.7.1.107 | ERR2221152.contigs.RAST.CDS.2599 | -
IHXDGK: isohexadecanoyl-Diacylglycerol kinase | 1,2-Diisohexadecanoyl-sn-glycerol + ATP => ADP + proton + 1,2-diisohexadecanoyl-sn-glycerol 3-phosphate (14-methyl-pentadecanoyl, iso-C16) | cytosol | 2.7.1.107 | ERR2221152.contigs.RAST.CDS.2599 | -
IPDGK: isopentadecanoyl-Diacylglycerol kinase | 1,2-Diisopentadecanoyl-sn-glycerol + ATP => ADP + proton + 1,2-diisopentadecanoyl-sn-glycerol 3-phosphate (13-methyl-tetradecanoyl, iso-C15) | cytosol | 2.7.1.107 | ERR2221152.contigs.RAST.CDS.2599 | -
ITDGK: isotetradecanoyl-Diacylglycerol kinase | 1,2-Diisotetradecanoyl-sn-glycerol + ATP => ADP + proton + 1,2-diisotetradecanoyl-sn-glycerol 3-phosphate (12-methyl-tridecanoyl, iso-C14) | cytosol | 2.7.1.107 | ERR2221152.contigs.RAST.CDS.2599 | -
LPLIPAL1E120: Lysophospholipase L1 (2-acylglycerophosphoethanolamine, n-C12:0) | 1-Acyl-sn-glycero-3-phosphoethanolamine (n-C12:0) + Water => laurate + sn-Glycero-3-phosphoethanolamine + proton | cytosol | 3.1.1.5 | ERR2221152.contigs.RAST.CDS.2736 or ERR2221152.contigs.RAST.CDS.727 | -
GPDDA2: Glycerophosphodiester phosphodiesterase (Glycerophosphoethanolamine) | sn-Glycero-3-phosphoethanolamine + Water => Ethanolamine + Glycerol 3-phosphate + proton | cytosol | 3.1.4.46 | ERR2221152.contigs.RAST.CDS.567 or ERR2221152.contigs.RAST.CDS.2721 | -
LPLIPAL1E140: Lysophospholipase L1 (2-acylglycerophosphoethanolamine, n-C14:0) | 1-Acyl-sn-glycero-3-phosphoethanolamine (n-C14:0) + Water => sn-Glycero-3-phosphoethanolamine + proton + tetradecanoate (n-C14:0) | cytosol | 3.1.1.5 | ERR2221152.contigs.RAST.CDS.2736 or ERR2221152.contigs.RAST.CDS.727 | -
LPLIPAL1E141: Lysophospholipase L1 (2-acylglycerophosphoethanolamine, n-C14:1) | 1-Acyl-sn-glycero-3-phosphoethanolamine (n-C14:1) + Water => sn-Glycero-3-phosphoethanolamine + proton + tetradecenoate (n-C14:1) | cytosol | 3.1.1.5 | ERR2221152.contigs.RAST.CDS.2736 or ERR2221152.contigs.RAST.CDS.727 | -
LPLIPAL1E160: Lysophospholipase L1 (2-acylglycerophosphoethanolamine, n-C16:0) | 1-Acyl-sn-glycero-3-phosphoethanolamine (n-C16:0) + Water => sn-Glycero-3-phosphoethanolamine + proton + Hexadecanoate (n-C16:0) | cytosol | 3.1.1.5 | ERR2221152.contigs.RAST.CDS.2736 or ERR2221152.contigs.RAST.CDS.727 | -
LPLIPAL1E161: Lysophospholipase L1 (2-acylglycerophosphoethanolamine, n-C16:1) | 1-Acyl-sn-glycero-3-phosphoethanolamine (n-C16:1) + Water => sn-Glycero-3-phosphoethanolamine + proton + Hexadecenoate (n-C16:1) | cytosol | 3.1.1.5 | ERR2221152.contigs.RAST.CDS.2736 or ERR2221152.contigs.RAST.CDS.727 | -
LPLIPAL1E180: Lysophospholipase L1 (2-acylglycerophosphoethanolamine, n-C18:0) | 1-Acyl-sn-glycero-3-phosphoethanolamine (n-C18:0) + Water => sn-Glycero-3-phosphoethanolamine + proton + octadecanoate (n-C18:0) | cytosol | 3.1.1.5 | ERR2221152.contigs.RAST.CDS.2736 or ERR2221152.contigs.RAST.CDS.727 | -
LPLIPAL1E181: Lysophospholipase L1 (2-acylglycerophosphoethanolamine, n-C18:1) | 1-Acyl-sn-glycero-3-phosphoethanolamine (n-C18:1) + Water => sn-Glycero-3-phosphoethanolamine + proton + octadecenoate (n-C18:1) | cytosol | 3.1.1.5 | ERR2221152.contigs.RAST.CDS.2736 or ERR2221152.contigs.RAST.CDS.727 | -
LPLIPAL1G120: Lysophospholipase L1 (2-acylglycerophosphoglycerol, n-C12:0) | 1-Acyl-sn-glycero-3-phosphoglycerol (n-C12:0) + Water => laurate + Glycerophosphoglycerol + proton | cytosol | 3.1.1.5 | ERR2221152.contigs.RAST.CDS.2736 or ERR2221152.contigs.RAST.CDS.727 | -
GPDDA4: Glycerophosphodiester phosphodiesterase (Glycerophosphoglycerol) | Glycerophosphoglycerol + Water => Glycerol 3-phosphate + Glycerol + proton | cytosol | 3.1.4.46 | ERR2221152.contigs.RAST.CDS.2721 or ERR2221152.contigs.RAST.CDS.567 | -
LPLIPAL1G140: Lysophospholipase L1 (2-acylglycerophosphoglycerol, n-C14:0) | 1-Acyl-sn-glycero-3-phosphoglycerol (n-C14:0) + Water => Glycerophosphoglycerol + proton + tetradecanoate (n-C14:0) | cytosol | 3.1.1.5 | ERR2221152.contigs.RAST.CDS.2736 or ERR2221152.contigs.RAST.CDS.727 | -
LPLIPAL1G141: Lysophospholipase L1 (2-acylglycerophosphoglycerol, n-C14:1) | 1-Acyl-sn-glycero-3-phosphoglycerol (n-C14:1) + Water => Glycerophosphoglycerol + proton + tetradecenoate (n-C14:1) | cytosol | 3.1.1.5 | ERR2221152.contigs.RAST.CDS.2736 or ERR2221152.contigs.RAST.CDS.727 | -
LPLIPAL1G160: Lysophospholipase L1 (2-acylglycerophosphoglycerol, n-C16:0) | 1-Acyl-sn-glycero-3-phosphoglycerol (n-C16:0) + Water => Glycerophosphoglycerol + proton + Hexadecanoate (n-C16:0) | cytosol | 3.1.1.5 | ERR2221152.contigs.RAST.CDS.2736 or ERR2221152.contigs.RAST.CDS.727 | -
LPLIPAL1G161: Lysophospholipase L1 (2-acylglycerophosphoglycerol, n-C16:1) | 1-Acyl-sn-glycero-3-phosphoglycerol (n-C16:1) + Water => Glycerophosphoglycerol + proton + Hexadecenoate (n-C16:1) | cytosol | 3.1.1.5 | ERR2221152.contigs.RAST.CDS.2736 or ERR2221152.contigs.RAST.CDS.727 | -
LPLIPAL1G180: Lysophospholipase L1 (2-acylglycerophosphoglycerol, n-C18:0) | 1-Acyl-sn-glycero-3-phosphoglycerol (n-C18:0) + Water => Glycerophosphoglycerol + proton + octadecanoate (n-C18:0) | cytosol | 3.1.1.5 | ERR2221152.contigs.RAST.CDS.2736 or ERR2221152.contigs.RAST.CDS.727 | -
LPLIPAL1G181: Lysophospholipase L1 (2-acylglycerophosphoglycerol, n-C18:1) | 1-Acyl-sn-glycero-3-phosphoglycerol (n-C18:1) + Water => Glycerophosphoglycerol + proton + octadecenoate (n-C18:1) | cytosol | 3.1.1.5 | ERR2221152.contigs.RAST.CDS.2736 or ERR2221152.contigs.RAST.CDS.727 | -
LPLIPAL2A120: Lysophospholipase L2 (2-acylglycerophosphotidate, n-C12:0) | 2-dodecanoyl-sn-glycerol 3-phosphate + Water => laurate + Glycerol 3-phosphate + 2 proton | cytosol | 3.1.1.5 | ERR2221152.contigs.RAST.CDS.2736 or ERR2221152.contigs.RAST.CDS.727 | -
LPLIPAL2A140: Lysophospholipase L2 (2-acylglycerophosphotidate, n-C14:0) | 2-tetradecanoyl-sn-glycerol 3-phosphate + Water => Glycerol 3-phosphate + 2 proton + tetradecanoate (n-C14:0) | cytosol | 3.1.1.5 | ERR2221152.contigs.RAST.CDS.2736 or ERR2221152.contigs.RAST.CDS.727 | -
LPLIPAL2A141: Lysophospholipase L2 (2-acylglycerophosphotidate, n-C14:1) | 2-tetradec-7-enoyl-sn-glycerol 3-phosphate + Water => Glycerol 3-phosphate + 2 proton + tetradecenoate (n-C14:1) | cytosol | 3.1.1.5 | ERR2221152.contigs.RAST.CDS.2736 or ERR2221152.contigs.RAST.CDS.727 | -
LPLIPAL2A160: Lysophospholipase L2 (2-acylglycerophosphotidate, n-C16:0) | 2-hexadecanoyl-sn-glycerol 3-phosphate + Water => Glycerol 3-phosphate + 2 proton + Hexadecanoate (n-C16:0) | cytosol | 3.1.1.5 | ERR2221152.contigs.RAST.CDS.2736 or ERR2221152.contigs.RAST.CDS.727 | -
LPLIPAL2A161: Lysophospholipase L2 (2-acylglycerophosphotidate, n-C16:1) | 2-hexadec-9-enoyl-sn-glycerol 3-phosphate + Water => Glycerol 3-phosphate + 2 proton + Hexadecenoate (n-C16:1) | cytosol | 3.1.1.5 | ERR2221152.contigs.RAST.CDS.2736 or ERR2221152.contigs.RAST.CDS.727 | -
LPLIPAL2A180: Lysophospholipase L2 (2-acylglycerophosphotidate, n-C18:0) | 2-octadecanoyl-sn-glycerol 3-phosphate + Water => Glycerol 3-phosphate + 2 proton + octadecanoate (n-C18:0) | cytosol | 3.1.1.5 | ERR2221152.contigs.RAST.CDS.2736 or ERR2221152.contigs.RAST.CDS.727 | -
LPLIPAL2A181: Lysophospholipase L2 (2-acylglycerophosphotidate, n-C18:1) | 2-octadec-11-enoyl-sn-glycerol 3-phosphate + Water => Glycerol 3-phosphate + 2 proton + octadecenoate (n-C18:1) | cytosol | 3.1.1.5 | ERR2221152.contigs.RAST.CDS.2736 or ERR2221152.contigs.RAST.CDS.727 | -
LPLIPAL2E120: Lysophospholipase L2 (2-acylglycerophosphoethanolamine, n-C12:0) | 2-Acyl-sn-glycero-3-phosphoethanolamine (n-C12:0) + Water => laurate + sn-Glycero-3-phosphoethanolamine + proton | cytosol | 3.1.1.5 | ERR2221152.contigs.RAST.CDS.2736 or ERR2221152.contigs.RAST.CDS.727 | -
LPLIPAL2E140: Lysophospholipase L2 (2-acylglycerophosphoethanolamine, n-C14:0) | 2-Acyl-sn-glycero-3-phosphoethanolamine (n-C14:0) + Water => sn-Glycero-3-phosphoethanolamine + proton + tetradecanoate (n-C14:0) | cytosol | 3.1.1.5 | ERR2221152.contigs.RAST.CDS.2736 or ERR2221152.contigs.RAST.CDS.727 | -
LPLIPAL2E141: Lysophospholipase L2 (2-acylglycerophosphoethanolamine, n-C14:1) | 2-Acyl-sn-glycero-3-phosphoethanolamine (n-C14:1) + Water => sn-Glycero-3-phosphoethanolamine + proton + tetradecenoate (n-C14:1) | cytosol | 3.1.1.5 | ERR2221152.contigs.RAST.CDS.2736 or ERR2221152.contigs.RAST.CDS.727 | -
LPLIPAL2E160: Lysophospholipase L2 (2-acylglycerophosphoethanolamine, n-C16:0) | 2-Acyl-sn-glycero-3-phosphoethanolamine (n-C16:0) + Water => sn-Glycero-3-phosphoethanolamine + proton + Hexadecanoate (n-C16:0) | cytosol | 3.1.1.5 | ERR2221152.contigs.RAST.CDS.2736 or ERR2221152.contigs.RAST.CDS.727 | -
LPLIPAL2E161: Lysophospholipase L2 (2-acylglycerophosphoethanolamine, n-C16:1) | 2-Acyl-sn-glycero-3-phosphoethanolamine (n-C16:1) + Water => sn-Glycero-3-phosphoethanolamine + proton + Hexadecenoate (n-C16:1) | cytosol | 3.1.1.5 | ERR2221152.contigs.RAST.CDS.2736 or ERR2221152.contigs.RAST.CDS.727 | -
LPLIPAL2E180: Lysophospholipase L2 (2-acylglycerophosphoethanolamine, n-C18:0) | 2-Acyl-sn-glycero-3-phosphoethanolamine (n-C18:0) + Water => sn-Glycero-3-phosphoethanolamine + proton + octadecanoate (n-C18:0) | cytosol | 3.1.1.5 | ERR2221152.contigs.RAST.CDS.2736 or ERR2221152.contigs.RAST.CDS.727 | -
LPLIPAL2E181: Lysophospholipase L2 (2-acylglycerophosphoethanolamine, n-C18:1) | 2-Acyl-sn-glycero-3-phosphoethanolamine (n-C18:1) + Water => sn-Glycero-3-phosphoethanolamine + proton + octadecenoate (n-C18:1) | cytosol | 3.1.1.5 | ERR2221152.contigs.RAST.CDS.2736 or ERR2221152.contigs.RAST.CDS.727 | -
LPLIPAL2G120: Lysophospholipase L2 (2-acylglycerophosphoglycerol, n-C12:0) | 2-Acyl-sn-glycero-3-phosphoglycerol (n-C12:0) + Water => laurate + Glycerophosphoglycerol + proton | cytosol | 3.1.1.5 | ERR2221152.contigs.RAST.CDS.2736 or ERR2221152.contigs.RAST.CDS.727 | -
LPLIPAL2G140: Lysophospholipase L2 (2-acylglycerophosphoglycerol, n-C14:0) | 2-Acyl-sn-glycero-3-phosphoglycerol (n-C14:0) + Water => Glycerophosphoglycerol + proton + tetradecanoate (n-C14:0) | cytosol | 3.1.1.5 | ERR2221152.contigs.RAST.CDS.2736 or ERR2221152.contigs.RAST.CDS.727 | -
LPLIPAL2G141: Lysophospholipase L2 (2-acylglycerophosphoglycerol, n-C14:1) | 2-Acyl-sn-glycero-3-phosphoglycerol (n-C14:1) + Water => Glycerophosphoglycerol + proton + tetradecenoate (n-C14:1) | cytosol | 3.1.1.5 | ERR2221152.contigs.RAST.CDS.2736 or ERR2221152.contigs.RAST.CDS.727 | -
LPLIPAL2G160: Lysophospholipase L2 (2-acylglycerophosphoglycerol, n-C16:0) | 2-Acyl-sn-glycero-3-phosphoglycerol (n-C16:0) + Water => Glycerophosphoglycerol + proton + Hexadecanoate (n-C16:0) | cytosol | 3.1.1.5 | ERR2221152.contigs.RAST.CDS.2736 or ERR2221152.contigs.RAST.CDS.727 | -
LPLIPAL2G161: Lysophospholipase L2 (2-acylglycerophosphoglycerol, n-C16:1) | 2-Acyl-sn-glycero-3-phosphoglycerol (n-C16:1) + Water => Glycerophosphoglycerol + proton + Hexadecenoate (n-C16:1) | cytosol | 3.1.1.5 | ERR2221152.contigs.RAST.CDS.2736 or ERR2221152.contigs.RAST.CDS.727 | -
LPLIPAL2G180: Lysophospholipase L2 (2-acylglycerophosphoglycerol, n-C18:0) | 2-Acyl-sn-glycero-3-phosphoglycerol (n-C18:0) + Water => Glycerophosphoglycerol + proton + octadecanoate (n-C18:0) | cytosol | 3.1.1.5 | ERR2221152.contigs.RAST.CDS.2736 or ERR2221152.contigs.RAST.CDS.727 | -
LPLIPAL2G181: Lysophospholipase L2 (2-acylglycerophosphoglycerol, n-C18:1) | 2-Acyl-sn-glycero-3-phosphoglycerol (n-C18:1) + Water => Glycerophosphoglycerol + proton + octadecenoate (n-C18:1) | cytosol | 3.1.1.5 | ERR2221152.contigs.RAST.CDS.2736 or ERR2221152.contigs.RAST.CDS.727 | -